Transport reactions in Homo sapiens (part 17 of 23)
Subsystem of blankName (saracardoso/Metabolic_Models), a genome-scale metabolic model of Homo sapiens. It holds 4034 reactions and 586 genes.

3005. Transport of IleGlnGlu, Extracellular
   H+ [extracellular] + Isolecyl-Glutaminyl-Glutamate [extracellular] => H+ [cytosol] + Isolecyl-Glutaminyl-Glutamate [cytosol]
   Genes: SLC15A1 or SLC15A2 Closed in the default model.

3006. Transport of IleGlyArg, Extracellular
   H+ [extracellular] + Isolecyl-Glycyl-Arginine [extracellular] => H+ [cytosol] + Isolecyl-Glycyl-Arginine [cytosol]
   Genes: SLC15A1 or SLC15A2 Closed in the default model.

3007. Transport of IleProLys, Extracellular
   H+ [extracellular] + Isolecyl-Prolyl-Lysine [extracellular] => H+ [cytosol] + Isolecyl-Prolyl-Lysine [cytosol]
   Genes: SLC15A1 or SLC15A2 Closed in the default model.

3008. Transport of IleSerArg, Extracellular
   H+ [extracellular] + Isolecyl-Seryl-Arginine [extracellular] => H+ [cytosol] + Isolecyl-Seryl-Arginine [cytosol]
   Genes: SLC15A1 or SLC15A2 Closed in the default model.

3009. Transport of IleTrptyr, Extracellular
   H+ [extracellular] + Isolecyl-Tryptophanyl-Tyrosine [extracellular] => H+ [cytosol] + Isolecyl-Tryptophanyl-Tyrosine [cytosol]
   Genes: SLC15A1 or SLC15A2 Closed in the default model.

3010. Transport of LeuAlaArg, Extracellular
   H+ [extracellular] + Leucyl-Alanyl-Arginine [extracellular] => H+ [cytosol] + Leucyl-Alanyl-Arginine [cytosol]
   Genes: SLC15A1 or SLC15A2 Closed in the default model.

3011. Transport of LeuAsnAsp, Extracellular
   H+ [extracellular] + Leucyl-Asparaginyl-Aspartate [extracellular] => H+ [cytosol] + Leucyl-Asparaginyl-Aspartate [cytosol]
   Genes: SLC15A1 or SLC15A2 Closed in the default model.

3012. Transport of LeuAspLys, Extracellular
   H+ [extracellular] + Leucyl-Aspartyl-Lysine [extracellular] => H+ [cytosol] + Leucyl-Aspartyl-Lysine [cytosol]
   Genes: SLC15A1 or SLC15A2 Closed in the default model.

3013. Transport of LeuLeuTrp, Extracellular
   H+ [extracellular] + Leucyl-Leucyl-Tryptophan [extracellular] => H+ [cytosol] + Leucyl-Leucyl-Tryptophan [cytosol]
   Genes: SLC15A1 or SLC15A2 Closed in the default model.

3014. Transport of LeuPro, Extracellular
   H+ [extracellular] + Leucyl-Proline [extracellular] => H+ [cytosol] + Leucyl-Proline [cytosol]
   Genes: SLC15A1 or SLC15A2 Closed in the default model.

3015. Transport of LeuProArg, Extracellular
   H+ [extracellular] + Leucyl-Prolyl-Arginine [extracellular] => H+ [cytosol] + Leucyl-Prolyl-Arginine [cytosol]
   Genes: SLC15A1 or SLC15A2 Closed in the default model.

3016. Transport of LeuSerTrp, Extracellular
   H+ [extracellular] + Leucyl-Seryl-Tryptophan [extracellular] => H+ [cytosol] + Leucyl-Seryl-Tryptophan [cytosol]
   Genes: SLC15A1 or SLC15A2 Closed in the default model.

3017. Transport of LeuTrp, Extracellular
   H+ [extracellular] + Leucyl-Tryptophan [extracellular] => H+ [cytosol] + Leucyl-Tryptophan [cytosol]
   Genes: SLC15A1 or SLC15A2 Closed in the default model.

3018. Transport of LeuTrpArg, Extracellular
   H+ [extracellular] + Leucyl-Tryptophanyl-Arginine [extracellular] => H+ [cytosol] + Leucyl-Tryptophanyl-Arginine [cytosol]
   Genes: SLC15A1 or SLC15A2 Closed in the default model.

3019. Transport of Leutyrtyr, Extracellular
   H+ [extracellular] + Leucyl-Tyrosyl-Tyrosine [extracellular] => H+ [cytosol] + Leucyl-Tyrosyl-Tyrosine [cytosol]
   Genes: SLC15A1 or SLC15A2 Closed in the default model.

3020. Transport of LeuVal, Extracellular
   H+ [extracellular] + Leucyl-Valine [extracellular] => H+ [cytosol] + Leucyl-Valine [cytosol]
   Genes: SLC15A1 or SLC15A2 Closed in the default model.

3021. Transport of LysArgLeu, Extracellular
   H+ [extracellular] + Lysyl-Arginyl-Leucine [extracellular] => H+ [cytosol] + Lysyl-Arginyl-Leucine [cytosol]
   Genes: SLC15A1 or SLC15A2 Closed in the default model.

3022. Transport of LysCysHis, Extracellular
   H+ [extracellular] + Lysyl-Cysteinyl-Histidine [extracellular] => H+ [cytosol] + Lysyl-Cysteinyl-Histidine [cytosol]
   Genes: SLC15A1 or SLC15A2 Closed in the default model.

3023. Transport of LysGlnPhe, Extracellular
   H+ [extracellular] + Lysyl-Glutaminyl-Phenylalanine [extracellular] => H+ [cytosol] + Lysyl-Glutaminyl-Phenylalanine [cytosol]
   Genes: SLC15A1 or SLC15A2 Closed in the default model.

3024. Transport of LysGluGlu, Extracellular
   H+ [extracellular] + Lysyl-Glutamyl-Glutamate [extracellular] => H+ [cytosol] + Lysyl-Glutamyl-Glutamate [cytosol]
   Genes: SLC15A1 or SLC15A2 Closed in the default model.

3025. Transport of LysLysLys, Extracellular
   H+ [extracellular] + Lysyl-Lysyl-Lysine [extracellular] => H+ [cytosol] + Lysyl-Lysyl-Lysine [cytosol]
   Genes: SLC15A1 or SLC15A2 Closed in the default model.

3026. Transport of LysPheIle, Extracellular
   H+ [extracellular] + Lysyl-Phenylalanyl-Isoleucine [extracellular] => H+ [cytosol] + Lysyl-Phenylalanyl-Isoleucine [cytosol]
   Genes: SLC15A1 or SLC15A2 Closed in the default model.

3027. Transport of LysTrpArg, Extracellular
   H+ [extracellular] + Lysyl-Tryptophanyl-Arginine [extracellular] => H+ [cytosol] + Lysyl-Tryptophanyl-Arginine [cytosol]
   Genes: SLC15A1 or SLC15A2 Closed in the default model.

3028. Transport of LystyrIle, Extracellular
   H+ [extracellular] + Lysyl-Tyrosyl-Isoleucine [extracellular] => H+ [cytosol] + Lysyl-Tyrosyl-Isoleucine [cytosol]
   Genes: SLC15A1 or SLC15A2 Closed in the default model.

3029. Transport of LysValPhe, Extracellular
   H+ [extracellular] + Lysyl-Valyl-Phenylalanine [extracellular] => H+ [cytosol] + Lysyl-Valyl-Phenylalanine [cytosol]
   Genes: SLC15A1 or SLC15A2 Closed in the default model.

3030. Transport of LysValTrp, Extracellular
   H+ [extracellular] + Lysyl-Valyl-Tryptophan [extracellular] => H+ [cytosol] + Lysyl-Valyl-Tryptophan [cytosol]
   Genes: SLC15A1 or SLC15A2 Closed in the default model.

3031. Transport of MetArgLeu, Extracellular
   H+ [extracellular] + Methionyl-Arginyl-Leucine [extracellular] => H+ [cytosol] + Methionyl-Arginyl-Leucine [cytosol]
   Genes: SLC15A1 or SLC15A2 Closed in the default model.

3032. Transport of MetAsntyr, Extracellular
   H+ [extracellular] + Methionyl-Asparaginyl-Tyrosine [extracellular] => H+ [cytosol] + Methionyl-Asparaginyl-Tyrosine [cytosol]
   Genes: SLC15A1 or SLC15A2 Closed in the default model.

3033. Transport of MetGlntyr, Extracellular
   H+ [extracellular] + Methionyl-Glutaminyl-Tyrosine [extracellular] => H+ [cytosol] + Methionyl-Glutaminyl-Tyrosine [cytosol]
   Genes: SLC15A1 or SLC15A2 Closed in the default model.

3034. Transport of MetGlyArg, Extracellular
   H+ [extracellular] + Methionyl-Glycyl-Arginine [extracellular] => H+ [cytosol] + Methionyl-Glycyl-Arginine [cytosol]
   Genes: SLC15A1 or SLC15A2 Closed in the default model.

3035. Transport of MetHisLys, Extracellular
   H+ [extracellular] + Methionyl-Histidyl-Lysine [extracellular] => H+ [cytosol] + Methionyl-Histidyl-Lysine [cytosol]
   Genes: SLC15A1 or SLC15A2 Closed in the default model.

3036. Transport of MetMetIle, Extracellular
   H+ [extracellular] + Methionyl-Methionyl-Isoleucine [extracellular] => H+ [cytosol] + Methionyl-Methionyl-Isoleucine [cytosol]
   Genes: SLC15A1 or SLC15A2 Closed in the default model.

3037. Transport of MetPheArg, Extracellular
   H+ [extracellular] + Methionyl-Phenylalanyl-Arginine [extracellular] => H+ [cytosol] + Methionyl-Phenylalanyl-Arginine [cytosol]
   Genes: SLC15A1 or SLC15A2 Closed in the default model.

3038. Transport of MetTrpPhe, Extracellular
   H+ [extracellular] + Methionyl-Tryptophanyl-Phenylalanine [extracellular] => H+ [cytosol] + Methionyl-Tryptophanyl-Phenylalanine [cytosol]
   Genes: SLC15A1 or SLC15A2 Closed in the default model.

3039. Transport of PheAsnMet, Extracellular
   H+ [extracellular] + Phenylalanyl-Asparaginyl-Methionine [extracellular] => H+ [cytosol] + Phenylalanyl-Asparaginyl-Methionine [cytosol]
   Genes: SLC15A1 or SLC15A2 Closed in the default model.

3040. Transport of PheAsp, Extracellular
   H+ [extracellular] + Phenylalanyl-Aspartate [extracellular] => H+ [cytosol] + Phenylalanyl-Aspartate [cytosol]
   Genes: SLC15A1 or SLC15A2 Closed in the default model.

3041. Transport of PheGlnPhe, Extracellular
   H+ [extracellular] + Phenylalanyl-Glutaminyl-Phenylalanine [extracellular] => H+ [cytosol] + Phenylalanyl-Glutaminyl-Phenylalanine [cytosol]
   Genes: SLC15A1 or SLC15A2 Closed in the default model.

3042. Transport of PheLeu, Extracellular
   H+ [extracellular] + Phenylalanyl-Leucine [extracellular] => H+ [cytosol] + Phenylalanyl-Leucine [cytosol]
   Genes: SLC15A1 or SLC15A2 Closed in the default model.

3043. Transport of PheLeuAsp, Extracellular
   H+ [extracellular] + Phenylalanyl-Leucyl-Aspartate [extracellular] => H+ [cytosol] + Phenylalanyl-Leucyl-Aspartate [cytosol]
   Genes: SLC15A1 or SLC15A2 Closed in the default model.

3044. Transport of PheLeuHis, Extracellular
   H+ [extracellular] + Phenylalanyl-Leucyl-Histidine [extracellular] => H+ [cytosol] + Phenylalanyl-Leucyl-Histidine [cytosol]
   Genes: SLC15A1 or SLC15A2 Closed in the default model.

3045. Transport of PheLysAla, Extracellular
   H+ [extracellular] + Phenylalanyl-Lysyl-Alanine [extracellular] => H+ [cytosol] + Phenylalanyl-Lysyl-Alanine [cytosol]
   Genes: SLC15A1 or SLC15A2 Closed in the default model.

3046. Transport of PheLysPro, Extracellular
   H+ [extracellular] + Phenylalanyl-Lysyl-Proline [extracellular] => H+ [cytosol] + Phenylalanyl-Lysyl-Proline [cytosol]
   Genes: SLC15A1 or SLC15A2 Closed in the default model.

3047. Transport of PhePhe, Extracellular
   H+ [extracellular] + Phenylalanyl-Phenylalanine [extracellular] => H+ [cytosol] + Phenylalanyl-Phenylalanine [cytosol]
   Genes: SLC15A1 or SLC15A2 Closed in the default model.

3048. Transport of PhePheAsn, Extracellular
   H+ [extracellular] + Phenylalanyl-Phenylalaninyl-Asparagine [extracellular] => H+ [cytosol] + Phenylalanyl-Phenylalaninyl-Asparagine [cytosol]
   Genes: SLC15A1 or SLC15A2 Closed in the default model.

3049. Transport of PhePheThr, Extracellular
   H+ [extracellular] + Phenylalanyl-Phenylalaninyl-Threonine [extracellular] => H+ [cytosol] + Phenylalanyl-Phenylalaninyl-Threonine [cytosol]
   Genes: SLC15A1 or SLC15A2 Closed in the default model.

3050. Transport of PheProArg, Extracellular
   H+ [extracellular] + Phenylalanyl-Prolyl-Arginine [extracellular] => H+ [cytosol] + Phenylalanyl-Prolyl-Arginine [cytosol]
   Genes: SLC15A1 or SLC15A2 Closed in the default model.

3051. Transport of PheSerTrp, Extracellular
   H+ [extracellular] + Phenylalanyl-Seryl-Tryptophan [extracellular] => H+ [cytosol] + Phenylalanyl-Seryl-Tryptophan [cytosol]
   Genes: SLC15A1 or SLC15A2 Closed in the default model.

3052. Transport of PheThrLys, Extracellular
   H+ [extracellular] + Phenylalanyl-Threonyl-Lysine [extracellular] => H+ [cytosol] + Phenylalanyl-Threonyl-Lysine [cytosol]
   Genes: SLC15A1 or SLC15A2 Closed in the default model.

3053. Transport of PheTrpLeu, Extracellular
   H+ [extracellular] + Phenylalanyl-Tryptophanyl-Leucine [extracellular] => H+ [cytosol] + Phenylalanyl-Tryptophanyl-Leucine [cytosol]
   Genes: SLC15A1 or SLC15A2 Closed in the default model.

3054. Transport of Phetyr, Extracellular
   H+ [extracellular] + Phenylalanyl-Tyrosine [extracellular] => H+ [cytosol] + Phenylalanyl-Tyrosine [cytosol]
   Genes: SLC15A1 or SLC15A2 Closed in the default model.

3055. Transport of PhetyrGln, Extracellular
   H+ [extracellular] + Phenylalanyl-Tyrosinyl-Glutamine [extracellular] => H+ [cytosol] + Phenylalanyl-Tyrosinyl-Glutamine [cytosol]
   Genes: SLC15A1 or SLC15A2 Closed in the default model.

3056. Transport of PhetyrLys, Extracellular
   H+ [extracellular] + Phenylalanyl-Tyrosinyl-Lysine [extracellular] => H+ [cytosol] + Phenylalanyl-Tyrosinyl-Lysine [cytosol]
   Genes: SLC15A1 or SLC15A2 Closed in the default model.

3057. Transport of ProArgAsp, Extracellular
   H+ [extracellular] + Prolyl-Arginyl-Aspartate [extracellular] => H+ [cytosol] + Prolyl-Arginyl-Aspartate [cytosol]
   Genes: SLC15A1 or SLC15A2 Closed in the default model.

3058. Transport of ProArgCys, Extracellular
   H+ [extracellular] + Prolyl-Arginyl-Cysteine [extracellular] => H+ [cytosol] + Prolyl-Arginyl-Cysteine [cytosol]
   Genes: SLC15A1 or SLC15A2 Closed in the default model.

3059. Transport of ProAsnCys, Extracellular
   H+ [extracellular] + Prolyl-Asparaginyl-Cysteine [extracellular] => H+ [cytosol] + Prolyl-Asparaginyl-Cysteine [cytosol]
   Genes: SLC15A1 or SLC15A2 Closed in the default model.

3060. Transport of ProCys, Extracellular
   H+ [extracellular] + Prolyl-Cysteine [extracellular] => H+ [cytosol] + Prolyl-Cysteine [cytosol]
   Genes: SLC15A1 or SLC15A2 Closed in the default model.

3061. Transport of ProGlnPro, Extracellular
   H+ [extracellular] + Prolyl-Glutaminyl-Proline [extracellular] => H+ [cytosol] + Prolyl-Glutaminyl-Proline [cytosol]
   Genes: SLC15A1 or SLC15A2 Closed in the default model.

3062. Transport of ProGluLys, Extracellular
   H+ [extracellular] + Prolyl-Glutamatsyl-Lysine [extracellular] => H+ [cytosol] + Prolyl-Glutamatsyl-Lysine [cytosol]
   Genes: SLC15A1 or SLC15A2 Closed in the default model.

3063. Transport of ProHis, Extracellular
   H+ [extracellular] + Prolyl-Histidine [extracellular] => H+ [cytosol] + Prolyl-Histidine [cytosol]
   Genes: SLC15A1 or SLC15A2 Closed in the default model.

3064. Transport of ProHistyr, Extracellular
   H+ [extracellular] + Prolyl-Histidyl-Tyrosine [extracellular] => H+ [cytosol] + Prolyl-Histidyl-Tyrosine [cytosol]
   Genes: SLC15A1 or SLC15A2 Closed in the default model.

3065. Transport of ProLeuArg, Extracellular
   H+ [extracellular] + Prolyl-Leucyl-Arginine [extracellular] => H+ [cytosol] + Prolyl-Leucyl-Arginine [cytosol]
   Genes: SLC15A1 or SLC15A2 Closed in the default model.

3066. Transport of ProLysPro, Extracellular
   H+ [extracellular] + Prolyl-Lysyl-Proline [extracellular] => H+ [cytosol] + Prolyl-Lysyl-Proline [cytosol]
   Genes: SLC15A1 or SLC15A2 Closed in the default model.

3067. Transport of ProPhe, Extracellular
   H+ [extracellular] + Prolyl-Phenylalanine [extracellular] => H+ [cytosol] + Prolyl-Phenylalanine [cytosol]
   Genes: SLC15A1 or SLC15A2 Closed in the default model.

3068. Transport of ProProArg, Extracellular
   H+ [extracellular] + Prolyl-Prolyl-Arginine [extracellular] => H+ [cytosol] + Prolyl-Prolyl-Arginine [cytosol]
   Genes: SLC15A1 or SLC15A2 Closed in the default model.

3069. Transport of ProProPro, Extracellular
   H+ [extracellular] + Prolyl-Prolyl-Proline [extracellular] => H+ [cytosol] + Prolyl-Prolyl-Proline [cytosol]
   Genes: SLC15A1 or SLC15A2 Closed in the default model.

3070. Transport of ProTrpLys, Extracellular
   H+ [extracellular] + Prolyl-Tryptophanyl-Lysine [extracellular] => H+ [cytosol] + Prolyl-Tryptophanyl-Lysine [cytosol]
   Genes: SLC15A1 or SLC15A2 Closed in the default model.

3071. Transport of ProTrpThr, Extracellular
   H+ [extracellular] + Prolyl-Tryptophanyl-Threonine [extracellular] => H+ [cytosol] + Prolyl-Tryptophanyl-Threonine [cytosol]
   Genes: SLC15A1 or SLC15A2 Closed in the default model.

3072. Transport of ProValGln, Extracellular
   H+ [extracellular] + Prolyl-Valyl-Glutamine [extracellular] => H+ [cytosol] + Prolyl-Valyl-Glutamine [cytosol]
   Genes: SLC15A1 or SLC15A2 Closed in the default model.

3073. Transport of SerArgAla, Extracellular
   H+ [extracellular] + Seryl-Arginyl-Alanine [extracellular] => H+ [cytosol] + Seryl-Arginyl-Alanine [cytosol]
   Genes: SLC15A1 or SLC15A2 Closed in the default model.

3074. Transport of SerArgTrp, Extracellular
   H+ [extracellular] + Seryl-Arginyl-Tryptophan [extracellular] => H+ [cytosol] + Seryl-Arginyl-Tryptophan [cytosol]
   Genes: SLC15A1 or SLC15A2 Closed in the default model.

3075. Transport of SerCysArg, Extracellular
   H+ [extracellular] + Seryl-Cysteinyl-Arginine [extracellular] => H+ [cytosol] + Seryl-Cysteinyl-Arginine [cytosol]
   Genes: SLC15A1 or SLC15A2 Closed in the default model.

3076. Transport of SerGlyGlu, Extracellular
   H+ [extracellular] + Seryl-Glycyl-Glutamate [extracellular] => H+ [cytosol] + Seryl-Glycyl-Glutamate [cytosol]
   Genes: SLC15A1 or SLC15A2 Closed in the default model.

3077. Transport of SerLysHis, Extracellular
   H+ [extracellular] + Seryl-Lysyl-Histidine [extracellular] => H+ [cytosol] + Seryl-Lysyl-Histidine [cytosol]
   Genes: SLC15A1 or SLC15A2 Closed in the default model.

3078. Transport of SerPheLys, Extracellular
   H+ [extracellular] + Seryl-Phenylalanyl-Lysine [extracellular] => H+ [cytosol] + Seryl-Phenylalanyl-Lysine [cytosol]
   Genes: SLC15A1 or SLC15A2 Closed in the default model.

3079. Transport of SerTrpHis, Extracellular
   H+ [extracellular] + Seryl-Tryptophanyl-Histidine [extracellular] => H+ [cytosol] + Seryl-Tryptophanyl-Histidine [cytosol]
   Genes: SLC15A1 or SLC15A2 Closed in the default model.

3080. Transport of ThrArgtyr, Extracellular
   H+ [extracellular] + Threonyl-Arginyl-Tyrosine [extracellular] => H+ [cytosol] + Threonyl-Arginyl-Tyrosine [cytosol]
   Genes: SLC15A1 or SLC15A2 Closed in the default model.

3081. Transport of ThrAsntyr, Extracellular
   H+ [extracellular] + Threonyl-Asparaginyl-Tyrosine [extracellular] => H+ [cytosol] + Threonyl-Asparaginyl-Tyrosine [cytosol]
   Genes: SLC15A1 or SLC15A2 Closed in the default model.

3082. Transport of ThrGlnGlu, Extracellular
   H+ [extracellular] + Threonyl-Glutaminyl-Glutamate [extracellular] => H+ [cytosol] + Threonyl-Glutaminyl-Glutamate [cytosol]
   Genes: SLC15A1 or SLC15A2 Closed in the default model.

3083. Transport of ThrGlntyr, Extracellular
   H+ [extracellular] + Threonyl-Glutaminyl-Tyrosine [extracellular] => H+ [cytosol] + Threonyl-Glutaminyl-Tyrosine [cytosol]
   Genes: SLC15A1 or SLC15A2 Closed in the default model.

3084. Transport of ThrHisHis, Extracellular
   H+ [extracellular] + Threonyl-Histidinyl-Histidine [extracellular] => H+ [cytosol] + Threonyl-Histidinyl-Histidine [cytosol]
   Genes: SLC15A1 or SLC15A2 Closed in the default model.

3085. Transport of ThrIleArg, Extracellular
   H+ [extracellular] + Threonyl-Isoleucyl-Arginine [extracellular] => H+ [cytosol] + Threonyl-Isoleucyl-Arginine [cytosol]
   Genes: SLC15A1 or SLC15A2 Closed in the default model.

3086. Transport of ThrMetArg, Extracellular
   H+ [extracellular] + Threonyl-Methionyl-Arginine [extracellular] => H+ [cytosol] + Threonyl-Methionyl-Arginine [cytosol]
   Genes: SLC15A1 or SLC15A2 Closed in the default model.

3087. Transport of ThrPheArg, Extracellular
   H+ [extracellular] + Threonyl-Phenylalanyl-Arginine [extracellular] => H+ [cytosol] + Threonyl-Phenylalanyl-Arginine [cytosol]
   Genes: SLC15A1 or SLC15A2 Closed in the default model.

3088. Transport of ThrSerArg, Extracellular
   H+ [extracellular] + Threonyl-Seryl-Arginine [extracellular] => H+ [cytosol] + Threonyl-Seryl-Arginine [cytosol]
   Genes: SLC15A1 or SLC15A2 Closed in the default model.

3089. Transport of ThrThrArg, Extracellular
   H+ [extracellular] + Threonyl-Threonyl-Arginine [extracellular] => H+ [cytosol] + Threonyl-Threonyl-Arginine [cytosol]
   Genes: SLC15A1 or SLC15A2 Closed in the default model.

3090. Transport of ThrtyrMet, Extracellular
   H+ [extracellular] + Threonyl-Tyrosyl-Methionine [extracellular] => H+ [cytosol] + Threonyl-Tyrosyl-Methionine [cytosol]
   Genes: SLC15A1 or SLC15A2 Closed in the default model.

3091. Transport of TrpAlaPro, Extracellular
   H+ [extracellular] + Tryptophanyl-Alanyl-Proline [extracellular] => H+ [cytosol] + Tryptophanyl-Alanyl-Proline [cytosol]
   Genes: SLC15A1 or SLC15A2 Closed in the default model.

3092. Transport of TrpArgAla, Extracellular
   H+ [extracellular] + Tryptophanyl-Arginyl-Alanine [extracellular] => H+ [cytosol] + Tryptophanyl-Arginyl-Alanine [cytosol]
   Genes: SLC15A1 or SLC15A2 Closed in the default model.

3093. Transport of TrpAspAsp, Extracellular
   H+ [extracellular] + Tryptophanyl-Aspartyl-Aspartate [extracellular] => H+ [cytosol] + Tryptophanyl-Aspartyl-Aspartate [cytosol]
   Genes: SLC15A1 or SLC15A2 Closed in the default model.

3094. Transport of TrpGlnGln, Extracellular
   H+ [extracellular] + Tryptophanyl-Glutaminyl-Glutamine [extracellular] => H+ [cytosol] + Tryptophanyl-Glutaminyl-Glutamine [cytosol]
   Genes: SLC15A1 or SLC15A2 Closed in the default model.

3095. Transport of TrpGluGly, Extracellular
   H+ [extracellular] + Tryptophanyl-Glutamyl-Glycine [extracellular] => H+ [cytosol] + Tryptophanyl-Glutamyl-Glycine [cytosol]
   Genes: SLC15A1 or SLC15A2 Closed in the default model.

3096. Transport of TrpGluLeu, Extracellular
   H+ [extracellular] + Tryptophanyl-Glutamyl-Leucine [extracellular] => H+ [cytosol] + Tryptophanyl-Glutamyl-Leucine [cytosol]
   Genes: SLC15A1 or SLC15A2 Closed in the default model.

3097. Transport of TrpGluPro, Extracellular
   H+ [extracellular] + Tryptophanyl-Glutamyl-Proline [extracellular] => H+ [cytosol] + Tryptophanyl-Glutamyl-Proline [cytosol]
   Genes: SLC15A1 or SLC15A2 Closed in the default model.

3098. Transport of TrpGlutyr, Extracellular
   H+ [extracellular] + Tryptophanyl-Glutamyl-Tyrosine [extracellular] => H+ [cytosol] + Tryptophanyl-Glutamyl-Tyrosine [cytosol]
   Genes: SLC15A1 or SLC15A2 Closed in the default model.

3099. Transport of TrpGlyLeu, Extracellular
   H+ [extracellular] + Tryptophanyl-Glycyl-Leucine [extracellular] => H+ [cytosol] + Tryptophanyl-Glycyl-Leucine [cytosol]
   Genes: SLC15A1 or SLC15A2 Closed in the default model.

3100. Transport of TrpGlyPhe, Extracellular
   H+ [extracellular] + Tryptophanyl-Glycyl-Phenylalanine [extracellular] => H+ [cytosol] + Tryptophanyl-Glycyl-Phenylalanine [cytosol]
   Genes: SLC15A1 or SLC15A2 Closed in the default model.

3101. Transport of TrpGlyVal, Extracellular
   H+ [extracellular] + Tryptophanyl-Glycyl-Valine [extracellular] => H+ [cytosol] + Tryptophanyl-Glycyl-Valine [cytosol]
   Genes: SLC15A1 or SLC15A2 Closed in the default model.

3102. Transport of TrpHisMet, Extracellular
   H+ [extracellular] + Tryptophanyl-Histidyl-Methionine [extracellular] => H+ [cytosol] + Tryptophanyl-Histidyl-Methionine [cytosol]
   Genes: SLC15A1 or SLC15A2 Closed in the default model.

3103. Transport of TrpIleLys, Extracellular
   H+ [extracellular] + Tryptophanyl-Isoleucyl-Lysine [extracellular] => H+ [cytosol] + Tryptophanyl-Isoleucyl-Lysine [cytosol]
   Genes: SLC15A1 or SLC15A2 Closed in the default model.

3104. Transport of TrpIleTrp, Extracellular
   H+ [extracellular] + Tryptophanyl-Isoleucyl-Tryptophan [extracellular] => H+ [cytosol] + Tryptophanyl-Isoleucyl-Tryptophan [cytosol]
   Genes: SLC15A1 or SLC15A2 Closed in the default model.

3105. Transport of TrpLeuVal, Extracellular
   H+ [extracellular] + Tryptophanyl-Leucyl-Valine [extracellular] => H+ [cytosol] + Tryptophanyl-Leucyl-Valine [cytosol]
   Genes: SLC15A1 or SLC15A2 Closed in the default model.

3106. Transport of TrpLys, Extracellular
   H+ [extracellular] + Tryptophanyl-Lysine [extracellular] => H+ [cytosol] + Tryptophanyl-Lysine [cytosol]
   Genes: SLC15A1 or SLC15A2 Closed in the default model.

3107. Transport of TrpMetArg, Extracellular
   H+ [extracellular] + Tryptophanyl-Methionyl-Arginine [extracellular] => H+ [cytosol] + Tryptophanyl-Methionyl-Arginine [cytosol]
   Genes: SLC15A1 or SLC15A2 Closed in the default model.

3108. Transport of TrpMetVal, Extracellular
   H+ [extracellular] + Tryptophanyl-Methionyl-Valine [extracellular] => H+ [cytosol] + Tryptophanyl-Methionyl-Valine [cytosol]
   Genes: SLC15A1 or SLC15A2 Closed in the default model.

3109. Transport of TrpPhe, Extracellular
   H+ [extracellular] + Tryptophanyl-Phenylalanine [extracellular] => H+ [cytosol] + Tryptophanyl-Phenylalanine [cytosol]
   Genes: SLC15A1 or SLC15A2 Closed in the default model.

3110. Transport of TrpProGly, Extracellular
   H+ [extracellular] + Tryptophanyl-Prolyl-Glycine [extracellular] => H+ [cytosol] + Tryptophanyl-Prolyl-Glycine [cytosol]
   Genes: SLC15A1 or SLC15A2 Closed in the default model.

3111. Transport of TrpProLeu, Extracellular
   H+ [extracellular] + Tryptophanyl-Prolyl-Leucine [extracellular] => H+ [cytosol] + Tryptophanyl-Prolyl-Leucine [cytosol]
   Genes: SLC15A1 or SLC15A2 Closed in the default model.

3112. Transport of TrpProVal, Extracellular
   H+ [extracellular] + Tryptophanyl-Prolyl-Valine [extracellular] => H+ [cytosol] + Tryptophanyl-Prolyl-Valine [cytosol]
   Genes: SLC15A1 or SLC15A2 Closed in the default model.

3113. Transport of TrpSertyr, Extracellular
   H+ [extracellular] + Tryptophanyl-Seryl-Tyrosine [extracellular] => H+ [cytosol] + Tryptophanyl-Seryl-Tyrosine [cytosol]
   Genes: SLC15A1 or SLC15A2 Closed in the default model.

3114. Transport of TrpThrGlu, Extracellular
   H+ [extracellular] + Tryptophanyl-Threonyl-Glutamate [extracellular] => H+ [cytosol] + Tryptophanyl-Threonyl-Glutamate [cytosol]
   Genes: SLC15A1 or SLC15A2 Closed in the default model.

3115. Transport of TrpThrIle, Extracellular
   H+ [extracellular] + Tryptophanyl-Threonyl-Isoleucine [extracellular] => H+ [cytosol] + Tryptophanyl-Threonyl-Isoleucine [cytosol]
   Genes: SLC15A1 or SLC15A2 Closed in the default model.

3116. Transport of TrpThrtyr, Extracellular
   H+ [extracellular] + Tryptophanyl-Threonyl-Tyrosine [extracellular] => H+ [cytosol] + Tryptophanyl-Threonyl-Tyrosine [cytosol]
   Genes: SLC15A1 or SLC15A2 Closed in the default model.

3117. Transport of TrptyrGln, Extracellular
   H+ [extracellular] + Tryptophanyl-Tyrosyl-Glutamine [extracellular] => H+ [cytosol] + Tryptophanyl-Tyrosyl-Glutamine [cytosol]
   Genes: SLC15A1 or SLC15A2 Closed in the default model.

3118. Transport of Trptyrtyr, Extracellular
   H+ [extracellular] + Tryptophanyl-Tyrosyl-Tyrosine [extracellular] => H+ [cytosol] + Tryptophanyl-Tyrosyl-Tyrosine [cytosol]
   Genes: SLC15A1 or SLC15A2 Closed in the default model.

3119. Transport of TrpValAsp, Extracellular
   H+ [extracellular] + Tryptophanyl-Valyl-Aspartate [extracellular] => H+ [cytosol] + Tryptophanyl-Valyl-Aspartate [cytosol]
   Genes: SLC15A1 or SLC15A2 Closed in the default model.

3120. Transport of TyrAla, Extracellular
   H+ [extracellular] + Tyrosyl-Alanine [extracellular] => H+ [cytosol] + Tyrosyl-Alanine [cytosol]
   Genes: SLC15A1 or SLC15A2 Closed in the default model.

3121. Transport of TyrAlaPhe, Extracellular
   H+ [extracellular] + Tyrosyl-Alaninyl-Phenylalanine [extracellular] => H+ [cytosol] + Tyrosyl-Alaninyl-Phenylalanine [cytosol]
   Genes: SLC15A1 or SLC15A2 Closed in the default model.

3122. Transport of TyrArgGlu, Extracellular
   H+ [extracellular] + Tyrosyl-Arginyl-Glutamate [extracellular] => H+ [cytosol] + Tyrosyl-Arginyl-Glutamate [cytosol]
   Genes: SLC15A1 or SLC15A2 Closed in the default model.

3123. Transport of TyrArgSer, Extracellular
   H+ [extracellular] + Tyrosyl-Arginyl-Serine [extracellular] => H+ [cytosol] + Tyrosyl-Arginyl-Serine [cytosol]
   Genes: SLC15A1 or SLC15A2 Closed in the default model.

3124. Transport of TyrAspArg, Extracellular
   H+ [extracellular] + Tyrosyl-Aspartyl-Arginine [extracellular] => H+ [cytosol] + Tyrosyl-Aspartyl-Arginine [cytosol]
   Genes: SLC15A1 or SLC15A2 Closed in the default model.

3125. Transport of TyrCysGly, Extracellular
   H+ [extracellular] + Tyrosyl-Cysteinyl-Glycine [extracellular] => H+ [cytosol] + Tyrosyl-Cysteinyl-Glycine [cytosol]
   Genes: SLC15A1 or SLC15A2 Closed in the default model.

3126. Transport of TyrCysThr, Extracellular
   H+ [extracellular] + Tyrosyl-Cysteinyl-Threonine [extracellular] => H+ [cytosol] + Tyrosyl-Cysteinyl-Threonine [cytosol]
   Genes: SLC15A1 or SLC15A2 Closed in the default model.

3127. Transport of TyrGlu, Extracellular
   H+ [extracellular] + Tyrosyl-Glutamate [extracellular] => H+ [cytosol] + Tyrosyl-Glutamate [cytosol]
   Genes: SLC15A1 or SLC15A2 Closed in the default model.

3128. Transport of TyrLeuArg, Extracellular
   H+ [extracellular] + Tyrosyl-Leucyl-Arginine [extracellular] => H+ [cytosol] + Tyrosyl-Leucyl-Arginine [cytosol]
   Genes: SLC15A1 or SLC15A2 Closed in the default model.

3129. Transport of TyrPhetyr, Extracellular
   H+ [extracellular] + Tyrosyl-Phenylalanyl-Tyrosine [extracellular] => H+ [cytosol] + Tyrosyl-Phenylalanyl-Tyrosine [cytosol]
   Genes: SLC15A1 or SLC15A2 Closed in the default model.

3130. Transport of TyrThr, Extracellular
   H+ [extracellular] + Tyrosyl-Threonine [extracellular] => H+ [cytosol] + Tyrosyl-Threonine [cytosol]
   Genes: SLC15A1 or SLC15A2 Closed in the default model.

3131. Transport of TyrTrpPhe, Extracellular
   H+ [extracellular] + Tyrosyl-Tryptophanyl-Phenylalanine [extracellular] => H+ [cytosol] + Tyrosyl-Tryptophanyl-Phenylalanine [cytosol]
   Genes: SLC15A1 or SLC15A2 Closed in the default model.

3132. Transport of Tyrtyr, Extracellular
   H+ [extracellular] + Tyrosyl-Tyrosine [extracellular] => H+ [cytosol] + Tyrosyl-Tyrosine [cytosol]
   Genes: SLC15A1 or SLC15A2 Closed in the default model.

3133. Transport of TyrValMet, Extracellular
   H+ [extracellular] + Tyrosyl-Valyl-Methionine [extracellular] => H+ [cytosol] + Tyrosyl-Valyl-Methionine [cytosol]
   Genes: SLC15A1 or SLC15A2 Closed in the default model.

3134. Transport of ValArgGly, Extracellular
   H+ [extracellular] + Valyl-Arginyl-Glycine [extracellular] => H+ [cytosol] + Valyl-Arginyl-Glycine [cytosol]
   Genes: SLC15A1 or SLC15A2 Closed in the default model.

3135. Transport of ValHisAsn, Extracellular
   H+ [extracellular] + Valyl-Histidyl-Asparagine [extracellular] => H+ [cytosol] + Valyl-Histidyl-Asparagine [cytosol]
   Genes: SLC15A1 or SLC15A2 Closed in the default model.

3136. Transport of ValLeuPhe, Extracellular
   H+ [extracellular] + Valyl-Leucyl-Phenylalanine [extracellular] => H+ [cytosol] + Valyl-Leucyl-Phenylalanine [cytosol]
   Genes: SLC15A1 or SLC15A2 Closed in the default model.

3137. Transport of ValLystyr, Extracellular
   H+ [extracellular] + Valyl-Lysyl-Tyrosine [extracellular] => H+ [cytosol] + Valyl-Lysyl-Tyrosine [cytosol]
   Genes: SLC15A1 or SLC15A2 Closed in the default model.

3138. Transport of ValPheArg, Extracellular
   H+ [extracellular] + Valyl-Phenylalanyl-Arginine [extracellular] => H+ [cytosol] + Valyl-Phenylalanyl-Arginine [cytosol]
   Genes: SLC15A1 or SLC15A2 Closed in the default model.

3139. Transport of ValProTrp, Extracellular
   H+ [extracellular] + Valyl-Prolyl-Tryptophan [extracellular] => H+ [cytosol] + Valyl-Prolyl-Tryptophan [cytosol]
   Genes: SLC15A1 or SLC15A2 Closed in the default model.

3140. Transport of ValSerArg, Extracellular
   H+ [extracellular] + Valyl-Seryl-Arginine [extracellular] => H+ [cytosol] + Valyl-Seryl-Arginine [cytosol]
   Genes: SLC15A1 or SLC15A2 Closed in the default model.

3141. Transport of ValTrpPhe, Extracellular
   H+ [extracellular] + Valyl-Tryptophanyl-Phenylalanine [extracellular] => H+ [cytosol] + Valyl-Tryptophanyl-Phenylalanine [cytosol]
   Genes: SLC15A1 or SLC15A2 Closed in the default model.

3142. Transport of ValTrpVal, Extracellular
   H+ [extracellular] + Valyl-Tryptophanyl-Valine [extracellular] => H+ [cytosol] + Valyl-Tryptophanyl-Valine [cytosol]
   Genes: SLC15A1 or SLC15A2 Closed in the default model.

3143. Transport of ValVal, Extracellular
   H+ [extracellular] + Valyl-Valine [extracellular] => H+ [cytosol] + Valyl-Valine [cytosol]
   Genes: SLC15A1 or SLC15A2 Closed in the default model.

3144. Transport of TrpGlyAsp, Extracellular
   H+ [extracellular] + Tryptophanyl-Glycyl-Aspartate [extracellular] => H+ [cytosol] + Tryptophanyl-Glycyl-Aspartate [cytosol]
   Genes: SLC15A1 or SLC15A2 Closed in the default model.

3145. Transport of 1-Gamma-Linolenoyl-Cholesterol, Cholesterol-Ester (18:3, Delta 6, 9, 12)
   1-Gamma-Linolenoyl-Cholesterol, Cholesterol-Ester (18:3, Delta 6, 9, 12) [extracellular] => 1-Gamma-Linolenoyl-Cholesterol, Cholesterol-Ester (18:3, Delta 6, 9, 12) [cytosol] Closed in the default model.

3146. Intracellular Transport of 1-Gamma-Linolenoyl-Cholesterol, Cholesterol-Ester (18:3, Delta 6, 9, 12)
   1-Gamma-Linolenoyl-Cholesterol, Cholesterol-Ester (18:3, Delta 6, 9, 12) [cytosol] => 1-Gamma-Linolenoyl-Cholesterol, Cholesterol-Ester (18:3, Delta 6, 9, 12) [lysosome] Closed in the default model.

3147. Transport of 1-Gamma-Linolenoyl-Cholesterol, Cholesterol-Ester (18:2, Delta 9, 12)
   1-Linoleoyl-Cholesterol, Cholesterol-Ester (18:2, Delta 9, 12) [extracellular] => 1-Linoleoyl-Cholesterol, Cholesterol-Ester (18:2, Delta 9, 12) [cytosol] Closed in the default model.

3148. Intracellular Transport of 1-Linoleoyl-Cholesterol, Cholesterol-Ester (18:2, Delta 9, 12)
   1-Linoleoyl-Cholesterol, Cholesterol-Ester (18:2, Delta 9, 12) [cytosol] => 1-Linoleoyl-Cholesterol, Cholesterol-Ester (18:2, Delta 9, 12) [lysosome] Closed in the default model.

3149. Transport of 1-Vaccenoyl-Cholesterol, Cholesterol-Ester (18:1, Delta 11)
   1-Vaccenoyl-Cholesterol, Cholesterol-Ester (18:1, Delta 11) [extracellular] => 1-Vaccenoyl-Cholesterol, Cholesterol-Ester (18:1, Delta 11) [cytosol] Closed in the default model.

3150. Intracellular Transport of 1-Vaccenoyl-Cholesterol, Cholesterol-Ester (18:1, Delta 11)
   1-Vaccenoyl-Cholesterol, Cholesterol-Ester (18:1, Delta 11) [cytosol] => 1-Vaccenoyl-Cholesterol, Cholesterol-Ester (18:1, Delta 11) [lysosome] Closed in the default model.

3151. Transport of 1-Timnodnoyl-Cholesterol, Cholesterol-Ester (20:5, Delta 5, 8, 11, 14, 17)
   1-Timnodnoyl-Cholesterol, Cholesterol-Ester (20:5, Delta 5,8,11,14,17) [extracellular] => 1-Timnodnoyl-Cholesterol, Cholesterol-Ester (20:5, Delta 5,8,11,14,17) [cytosol] Closed in the default model.

3152. Intracellular Transport of 1-Timnodnoyl-Cholesterol, Cholesterol-Ester (20:5, Delta 5, 8, 11, 14, 17)
   1-Timnodnoyl-Cholesterol, Cholesterol-Ester (20:5, Delta 5,8,11,14,17) [cytosol] => 1-Timnodnoyl-Cholesterol, Cholesterol-Ester (20:5, Delta 5,8,11,14,17) [lysosome] Closed in the default model.

3153. Transport of Cholesteryl Arachidonate, Cholesterol-Ester (20:4, Delta 5, 8, 11, 14)
   Cholesteryl Arachidonate, Cholesterol-Ester (20:4, Delta 5,8,11,14) [extracellular] => Cholesteryl Arachidonate, Cholesterol-Ester (20:4, Delta 5,8,11,14) [cytosol] Closed in the default model.

3154. Intracellular Transport of Cholesteryl Arachidonate, Cholesterol-Ester (20:4, Delta 5, 8, 11, 14)
   Cholesteryl Arachidonate, Cholesterol-Ester (20:4, Delta 5,8,11,14) [cytosol] => Cholesteryl Arachidonate, Cholesterol-Ester (20:4, Delta 5,8,11,14) [lysosome] Closed in the default model.

3155. Transport of Cholesteryl Docosahexanoate, Cholesterol-Ester (22:6, Delta 4, 7, 10, 13, 16, 19)
   Cholesteryl Docosahexanoate, Cholesterol-Ester (22:6, Delta 4,7,10,13,16,19) [extracellular] => Cholesteryl Docosahexanoate, Cholesterol-Ester (22:6, Delta 4,7,10,13,16,19) [cytosol] Closed in the default model.

3156. Intracellular Transport of Cholesteryl Docosahexanoate, Cholesterol-Ester (22:6, Delta 4, 7, 10, 13, 16, 19)
   Cholesteryl Docosahexanoate, Cholesterol-Ester (22:6, Delta 4,7,10,13,16,19) [cytosol] => Cholesteryl Docosahexanoate, Cholesterol-Ester (22:6, Delta 4,7,10,13,16,19) [lysosome] Closed in the default model.

3157. Transport of 3-Hydroxy Butyryl Carnitine
   3-Hydroxy Butyryl Carnitine [extracellular] <=> 3-Hydroxy Butyryl Carnitine [cytosol]

3158. Transport of 3-Hydroxydodecanoylcarnitine
   3-Hydroxydodecanoylcarnitine [extracellular] <=> 3-Hydroxydodecanoylcarnitine [cytosol]

3159. Transport of 3-Hydroxydecanoylcarnitine
   3-Hydroxydecanoylcarnitine [extracellular] <=> 3-Hydroxydecanoylcarnitine [cytosol]

3160. Transport of 3-Hydroxyhexadecenoylcarnitine
   3-Hydroxyhexadecenoylcarnitine [extracellular] <=> 3-Hydroxyhexadecenoylcarnitine [cytosol]

3161. Transport of 3-Hydroxyhexadecanoylcarnitine
   3-Hydroxyhexadecanoylcarnitine [extracellular] <=> 3-Hydroxyhexadecanoylcarnitine [cytosol]

3162. Transport of 3-Hydroxy-Isovaleryl Carnitine
   3-Hydroxy-Isovaleryl Carnitine [extracellular] <=> 3-Hydroxy-Isovaleryl Carnitine [cytosol]

3163. Transport of 3-Hydroxyoctadecadienoylcarnitine
   3-Hydroxyoctadecadienoylcarnitine [extracellular] <=> 3-Hydroxyoctadecadienoylcarnitine [cytosol]

3164. Transport of 3-Hydroxyoctadecanoyl Carnitine
   3-Hydroxyoctadecanoyl Carnitine [extracellular] <=> 3-Hydroxyoctadecanoyl Carnitine [cytosol]

3165. Transport of 3-Hydroxy-Octadecenoyl Carnitine
   3-Hydroxy-Octadecenoyl Carnitine [extracellular] => 3-Hydroxy-Octadecenoyl Carnitine [cytosol] Closed in the default model.

3166. Transport of 3-Hydroxy-Tetradecanoyl Carnitine
   3-Hydroxy-Tetradecanoyl Carnitine [extracellular] <=> 3-Hydroxy-Tetradecanoyl Carnitine [cytosol]

3167. Transport of 3-Hydroxy Tetradecenoyl-7-Carnitine
   3-Hydroxy Tetradecenoyl-7-Carnitine [extracellular] <=> 3-Hydroxy Tetradecenoyl-7-Carnitine [cytosol]

3168. Transport of 3-Hydroxy Trans7, 10-Hexadecadienoyl Carnitine
   3-Hydroxy Trans7,10-Hexadecadienoyl Carnitine [extracellular] <=> 3-Hydroxy Trans7,10-Hexadecadienoyl Carnitine [cytosol]

3169. Transport of 3-Hydroxy Trans5, 8Tetradecadienoyl Carnitine
   3-Hydroxy Trans5,8Tetradecadienoyl Carnitine [extracellular] <=> 3-Hydroxy Trans5,8Tetradecadienoyl Carnitine [cytosol]

3170. Transport of Decenoyl Carnitine
   Decenoyl Carnitine [extracellular] => Decenoyl Carnitine [cytosol] Closed in the default model.

3171. Transport of Decanoyl Carnitine
   Decanoyl Carnitine [extracellular] <=> Decanoyl Carnitine [cytosol]

3172. Transport of Sebacoyl Carnitine
   Sebacoyl Carnitine [extracellular] => Sebacoyl Carnitine [cytosol] Closed in the default model.

3173. Transport of Dodecanedioyl Carnitine
   Dodecanedioyl Carnitine [extracellular] <=> Dodecanedioyl Carnitine [cytosol]

3174. Transport of Hexadecanedioic Acid Mono-L-Carnitine Ester
   Hexadecanedioic Acid Mono-L-Carnitine Ester [extracellular] <=> Hexadecanedioic Acid Mono-L-Carnitine Ester [cytosol]

3175. Transport of Malonyl Carnitine
   Malonyl Carnitine [extracellular] => Malonyl Carnitine [cytosol] Closed in the default model.

3176. Transport of Succinyl Carnitine
   Succinyl Carnitine [extracellular] => Succinyl Carnitine [cytosol] Closed in the default model.

3177. Transport of Tiglyl Carnitine
   Tiglyl Carnitine [extracellular] <=> Tiglyl Carnitine [cytosol]

3178. Transport of Glutaryl Carnitine
   Glutaryl Carnitine [extracellular] <=> Glutaryl Carnitine [cytosol]